One subsystem of Generated by homology with MetaCyc database (JunGeng/Microbiota-D3), a genome-scale metabolic model of Haemophilus parainfluenzae ATCC 33392: 3 reactions and 2 genes.

reaction | equation | compartment | EC | gene rule | PMID
ribulose-phosphate 3-epimerase;ribulose phosphate 3-epimerase;pentose-5-phosphate 3-epimerase | D-ribulose 5-phosphate <=> D-xylulose 5-phosphate | system | 5.1.3.1 | rpe [WP_005694798.1] | -
transketolase;D-fructose 6-phosphate:D-glyceraldehyde-3-phosphate glycolaldehydetransferase | D-erythrose 4-phosphate + D-xylulose 5-phosphate <=> beta-D-fructofuranose 6-phosphate + D-glyceraldehyde 3-phosphate | system | 2.2.1.1 | tkt [WP_005695410.1] | -
transketolase;sedoheptulose-7-phosphate:D-glyceraldehyde-3-phosphate glycoaldehyde transferase | Sedoheptulose7-phosphate + D-glyceraldehyde 3-phosphate <=> ribose-5-phosphate + D-xylulose 5-phosphate | system | 2.2.1.1 | tkt [WP_005695410.1] | -

Genes: tkt, rpe

Subsystem: pentose phosphate pathway (partial)